# Purine metabolism - Cycloclasticus sp. PY97N
KEGG pathway cyy00230
Organism: Cycloclasticus sp. PY97N (Prokaryotes > Bacteria > other Gammaproteobacteria > Cycloclasticus)
Derived from the reference map by orthology, which does not show that the pathway is active here.
Only part of this genome's gene assignments is listed here.
Class: Metabolism > Nucleotide metabolism

## Adenine ribonucleotide biosynthesis, IMP => ADP,ATP (module M00049, complete in this genome)
1. IMP => N6-(1,2-Dicarboxyethyl)-AMP. Reaction R01135.
2. N6-(1,2-Dicarboxyethyl)-AMP => AMP. Reaction R01083.
3. AMP <=> ADP. ATP + AMP <=> 2 ADP (R00127, EC 2.7.4.3). Catalysed by adenylate kinase: CPC19_05840.
4. ADP <=> ATP. ATP + NDP <=> ADP + Nucleoside triphosphate (R00331, EC 2.7.4.6). Catalysed by nucleoside-diphosphate kinase: CPC19_10015.

## Guanine ribonucleotide biosynthesis, IMP => GDP,GTP (module M00050, partly present)
1. IMP => Xanthosine 5'-phosphate. Reaction R01130.
2. Xanthosine 5'-phosphate => GMP. Reaction R01230 or R01231.
3. GMP <=> GDP. ATP + GMP <=> ADP + GDP (R00332, EC 2.7.4.8). Catalysed by guanylate kinase: CPC19_03650.
4. GDP <=> GTP. ATP + GDP <=> ADP + GTP (R00330, EC 2.7.4.6). Catalysed by nucleoside-diphosphate kinase: CPC19_10015.

## Further reactions
- 5'-Phosphoribosylglycinamide => 5'-Phosphoribosyl-N-formylglycinamide. 10-Formyltetrahydrofolate + 5'-Phosphoribosylglycinamide <=> Tetrahydrofolate + 5'-Phosphoribosyl-N-formylglycinamide (R04325, EC 2.1.2.2). Catalysed by phosphoribosylglycinamide formyltransferase 1: CPC19_00675.
- 5-Carboxyamino-1-(5-phospho-D-ribosyl)imidazole <=> 1-(5-Phospho-D-ribosyl)-5-amino-4-imidazolecarboxylate (R07405, EC 5.4.99.18). Catalysed by 5-(carboxyamino)imidazole ribonucleotide mutase: purE (CPC19_02310).
- 1-(5'-Phosphoribosyl)-5-amino-4-imidazolecarboxamide => 1-(5'-Phosphoribosyl)-5-formamido-4-imidazolecarboxamide. 10-Formyltetrahydrofolate + 1-(5'-Phosphoribosyl)-5-amino-4-imidazolecarboxamide <=> Tetrahydrofolate + 1-(5'-Phosphoribosyl)-5-formamido-4-imidazolecarboxamide (R04560, EC 2.1.2.3). Catalysed by phosphoribosylaminoimidazolecarboxamide formyltransferase / IMP cyclohydrolase: purH (CPC19_03520).
- 1-(5'-Phosphoribosyl)-5-formamido-4-imidazolecarboxamide <=> IMP. IMP + H2O <=> 1-(5'-Phosphoribosyl)-5-formamido-4-imidazolecarboxamide (R01127, EC 3.5.4.10). Catalysed by phosphoribosylaminoimidazolecarboxamide formyltransferase / IMP cyclohydrolase: purH.
- IMP => Inosine. IMP + H2O <=> Inosine + Orthophosphate (R01126, EC 3.1.3.5, 3.1.3.-). Catalysed by 5'/3'-nucleotidase: CPC19_07520; GMP/IMP 5'-nucleotidase: CPC19_03495.
- AMP => Adenosine. AMP + H2O <=> Adenosine + Orthophosphate (R00183, EC 3.1.3.5). Catalysed by 5'/3'-nucleotidase: CPC19_07520.
- GMP => Guanosine. GMP + H2O <=> Guanosine + Orthophosphate (R01227, EC 3.1.3.5, 3.1.3.-). Catalysed by 5'/3'-nucleotidase: CPC19_07520; GMP/IMP 5'-nucleotidase: CPC19_03495.
- Hypoxanthine => IMP. IMP + Diphosphate <=> Hypoxanthine + 5-Phospho-alpha-D-ribose 1-diphosphate (R01132, EC 2.4.2.8). Catalysed by hypoxanthine phosphoribosyltransferase: CPC19_08460.
- dAMP <=> dADP. ATP + dAMP <=> ADP + dADP (R01547, EC 2.7.4.3). Catalysed by adenylate kinase: CPC19_05840.
- dADP <=> dATP. ATP + dADP <=> ADP + dATP (R01137, EC 2.7.4.6). Catalysed by nucleoside-diphosphate kinase: CPC19_10015.
- dAMP <=> Deoxyadenosine. dAMP + H2O <=> Deoxyadenosine + Orthophosphate (R02088, EC 3.1.3.5). Catalysed by 5'/3'-nucleotidase: CPC19_07520.
- Xanthine => Xanthosine 5'-phosphate. Xanthosine 5'-phosphate + Diphosphate <=> Xanthine + 5-Phospho-alpha-D-ribose 1-diphosphate (R02142, EC 2.4.2.8). Catalysed by hypoxanthine phosphoribosyltransferase: CPC19_08460.
- Xanthosine 5'-phosphate => Xanthosine. Xanthosine 5'-phosphate + H2O <=> Xanthosine + Orthophosphate (R02719, EC 3.1.3.5). Catalysed by 5'/3'-nucleotidase: CPC19_07520.
- Urea => HCO3- + Ammonia. Urea + 2 H2O <=> HCO3- + 2 Ammonia (R13420, EC 3.5.1.5). Catalysed by urease subunit alpha: ureC (CPC19_01455); urease subunit beta: CPC19_01460; urease subunit gamma: ureA (CPC19_01465).
- ATP => 3',5'-Cyclic AMP. ATP <=> 3',5'-Cyclic AMP + Diphosphate (R00089, EC 4.6.1.1). Catalysed by adenylate cyclase, class 1: CPC19_02420.
- Guanine => GMP. GMP + Diphosphate <=> Guanine + 5-Phospho-alpha-D-ribose 1-diphosphate (R01229, EC 2.4.2.8). Catalysed by hypoxanthine phosphoribosyltransferase: CPC19_08460.
- dGDP <=> dGTP. ATP + dGDP <=> ADP + dGTP (R01857, EC 2.7.4.6). Catalysed by nucleoside-diphosphate kinase: CPC19_10015.
- dGTP => dGMP. dGTP + H2O <=> dGMP + Diphosphate (R01855, EC 3.6.1.-). Catalysed by XTP/dITP diphosphohydrolase: CPC19_03630.
- dGMP <=> Deoxyguanosine. dGMP + H2O <=> Deoxyguanosine + Orthophosphate (R01968, EC 3.1.3.5). Catalysed by 5'/3'-nucleotidase: CPC19_07520.
- dGMP <=> dGDP. ATP + dGMP <=> ADP + dGDP (R02090, EC 2.7.4.8). Catalysed by guanylate kinase: CPC19_03650.
- dZMP => dZDP. dZMP + ATP <=> dZDP + ADP (R12852, EC 2.7.4.8). Catalysed by guanylate kinase: CPC19_03650.
- dZDP => dZTP. dZDP + ATP <=> dZTP + ADP (R12853, EC 2.7.4.6). Catalysed by nucleoside-diphosphate kinase: CPC19_10015.
- GTP => Guanosine 3'-diphosphate 5'-triphosphate. ATP + GTP <=> AMP + Guanosine 3'-diphosphate 5'-triphosphate (R00429, EC 2.7.6.5). Catalysed by GTP diphosphokinase / guanosine-3',5'-bis(diphosphate) 3'-diphosphatase: CPC19_03660.
- Guanosine 3',5'-bis(diphosphate) <=> GDP. Guanosine 3',5'-bis(diphosphate) + H2O <=> GDP + Diphosphate (R00336, EC 3.1.7.2). Catalysed by GTP diphosphokinase / guanosine-3',5'-bis(diphosphate) 3'-diphosphatase: CPC19_03660.
- GTP => 3',5'-Cyclic GMP. GTP <=> 3',5'-Cyclic GMP + Diphosphate (R00434, EC 4.6.1.1). Catalysed by adenylate cyclase, class 1: CPC19_02420.
- IDP <=> ITP. ATP + IDP <=> ADP + ITP (R00722, EC 2.7.4.6). Catalysed by nucleoside-diphosphate kinase: CPC19_10015.
- ITP => IMP. ITP + H2O <=> IMP + Diphosphate (R00720, EC 3.6.1.66). Catalysed by XTP/dITP diphosphohydrolase: CPC19_03630.
- alpha-D-Ribose 1-phosphate <=> D-Ribose 5-phosphate (R01057, EC 5.4.2.2). Catalysed by phosphomannomutase / phosphoglucomutase: CPC19_03270.
- XTP => Xanthosine 5'-phosphate. XTP + H2O <=> Xanthosine 5'-phosphate + Diphosphate (R02720, EC 3.6.1.66). Catalysed by XTP/dITP diphosphohydrolase: CPC19_03630.
- dIDP <=> dITP. ATP + dIDP <=> ADP + dITP (R03530, EC 2.7.4.6). Catalysed by nucleoside-diphosphate kinase: CPC19_10015.
- dITP => 2'-Deoxyinosine 5'-phosphate. dITP + H2O <=> 2'-Deoxyinosine 5'-phosphate + Diphosphate (R03531, EC 3.6.1.66). Catalysed by XTP/dITP diphosphohydrolase: CPC19_03630.
- 3'-AMP => Adenosine. 3'-AMP + H2O <=> Adenosine + Orthophosphate (R01562, EC 3.1.3.6). Catalysed by 5'/3'-nucleotidase: CPC19_07520.
- Guanosine 3'-phosphate => Guanosine. Guanosine 3'-phosphate + H2O <=> Guanosine + Orthophosphate (R02148, EC 3.1.3.6). Catalysed by 5'/3'-nucleotidase: CPC19_07520.
- Sulfate => Adenylyl sulfate. ATP + Sulfate <=> Diphosphate + Adenylyl sulfate (R00529, EC 2.7.7.4). Catalysed by sulfate adenylyltransferase subunit 2: CPC19_02870.
- Adenylyl sulfate => 3'-Phosphoadenylyl sulfate. ATP + Adenylyl sulfate <=> ADP + 3'-Phosphoadenylyl sulfate (R00509, EC 2.7.1.25). Catalysed by adenylylsulfate kinase: cysC (CPC19_02880), cysC (CPC19_02885).

## Modules complete in this genome
- Adenine ribonucleotide biosynthesis, IMP => ADP,ATP (M00049)
